flavin biosynthesis III (fungi) in an organism or community that the file does not name
Subsystem of output_orthofinder_from_IAI1 (PaulineGHG/aucomana), a genome-scale metabolic model of an organism or community that the file does not name. It holds 6 reactions and 6 genes.

1. 3,4-dihydroxy-2-butanone-4-phosphate synthase
   D-ribulose 5-phosphate => H+ + formate + 1-deoxy-L-glycero-tetrulose 4-phosphate  (cytosol)
   Genes: EC042_3339

2. GTP cyclohydrolase II
   3 H2O + GTP => 2 H+ + diphosphate + 2,5-diamino-6-(5-phospho-D-ribosylamino)pyrimidin-4(3H)-one + formate  (cytosol)
   Genes: EC042_1402

3. riboflavin synthase, alpha subunit
   H+ + 2 6,7-dimethyl-8-(1-D-ribityl)lumazine => 5-amino-6-(D-ribitylamino)uracil + riboflavin  (cytosol)
   Genes: (EC042_1831) or (EC042_0450)

4. bifunctional riboflavin kinase and FAD synthetase
   riboflavin + ATP => FMN + ADP + H+  (cytosol)
   Genes: EC042_0027

5. bifunctional riboflavin kinase and FAD synthetase
   FMN + H+ + ATP <=> FAD + diphosphate  (cytosol)
   Genes: EC042_0027

6. 2,5-diamino-6-(5-phosphoribitylamino)pyrimidin-4(3H)-one deaminase
   H+ + 2,5-diamino-6-(5-phospho-D-ribitylamino)pyrimidin-4(3H)-one + H2O => 5-amino-6-(5-phospho-D-ribitylamino)uracil + ammonium  (cytosol)
   Genes: EC042_0449

Genes: EC042_3339, EC042_0027, EC042_1402, EC042_1831, EC042_0450, EC042_0449